AGORA2 Ralstonia pickettii 12J: Nitrogen metabolism
Organism: Ralstonia pickettii 12J
9 reactions and 5 genes.

reaction | equation | compartment | EC | gene rule | PMID
CBMTHL: carbamate hydro-lyase | Cyanate + Water → Carbamate | cytosol | 4.2.1.104 | RPIC_RS24255 | -
CBMTHL2: carbamate hydro-lyase | Carbamate + 2 proton ⇌ Carbon dioxide + Ammonium | cytosol | 4.2.1.104 | RPIC_RS24255 | -
CYNTCNL: Cyanate C-N-lyase | Cyanate + proton + Bicarbonate ⇌ Carbamate + Carbon dioxide | cytosol | - | RPIC_RS24255 | -
N2OFO: Nitrogen:(NAD) oxidoreductase (N2O-forming) | proton + Nitrous oxide + Nicotinamide adenine dinucleotide - reduced → Water + Nitrogen + Nicotinamide adenine dinucleotide | cytosol | 1.7.2.4 | RPIC_RS20095 | -
N2OOpp: Nitrous-oxide:(acceptor) oxidoreductase (NO-forming), periplasmatic | Menaquinol 8 [cytosol] + 2 Nitric oxide [periplasm] ⇌ Water [periplasm] + Menaquinone 8 [cytosol] + Nitrous oxide [periplasm] | several | - | - | -
NODOx: nitric oxide dioxygenase | Nicotinamide adenine dinucleotide - reduced + 2 Nitric oxide + 2 O2 → proton + Nicotinamide adenine dinucleotide + 2 Nitrate | cytosol | 1.14.12.17 | RPIC_RS17895 | -
NODOy: nitric oxide dioxygenase | Nicotinamide adenine dinucleotide phosphate - reduced + 2 Nitric oxide + 2 O2 → proton + Nicotinamide adenine dinucleotide phosphate + 2 Nitrate | cytosol | 1.14.12.17 | RPIC_RS17895 | -
OAZUROX: Reduced azurin oxygen oxidoreductase | Water + Nitric oxide + Oxidized azurin ⇌ 2 proton + Nitrite + Reduced azurin | cytosol | - | RPIC_RS19885 | -
UGLYCH: Ureidoglycolate hydrolase | Water + 2 proton + (-)-Ureidoglycolate → Carbon dioxide + glyoxylate + 2 Ammonium | cytosol | 3.5.3.19 | RPIC_RS17195 | -

Genes: RPIC_RS24255, RPIC_RS20095, RPIC_RS17895, RPIC_RS19885, RPIC_RS17195